One subsystem of blankName (QuantitativeBiology/ai-hackathon-humangem), a genome-scale metabolic model of Homo sapiens: 4157 reactions and 563 genes (part 9 of 19).

- 5beta-cholestane-3alpha,7alpha,26-triol [cytosol] -> 5beta-cholestane-3alpha,7alpha,26-triol [mitochondria]. MAR01774, no gene assigned. PMID 12543708.
- chenodiol [cytosol] <-> chenodiol [endoplasmic reticulum]. MAR01854, no gene assigned. PMID 15975683.
- 2 ATP [peroxisome] + 2 H2O [peroxisome] + taurocholate [peroxisome] -> 2 ADP [peroxisome] + 2 H+ [peroxisome] + 2 Pi [peroxisome] + taurocholate [extracellular]. MAR01857, no gene assigned. PMID 12663868, 14716480, 15209530, 15297262, 1599411, 17416343, 9068608.
- Na+ [extracellular] + taurocholate [extracellular] -> Na+ [cytosol] + taurocholate [cytosol]. MAR01855, encoded by SLC10A1. PMID 6469982.
- ATP [cytosol] + H2O [cytosol] + taurocholate [extracellular] -> ADP [cytosol] + H+ [cytosol] + Pi [cytosol] + taurocholate [cytosol]. Bile Acid Transport by ABCa8, encoded by ABCA8.
- 2 ATP [peroxisome] + 2 H2O [peroxisome] + taurochenodeoxycholate [peroxisome] -> 2 ADP [peroxisome] + 2 H+ [peroxisome] + 2 Pi [peroxisome] + taurochenodeoxycholate [extracellular]. MAR01861, no gene assigned. PMID 15297262, 17416343.
- taurochenodeoxycholate [extracellular] <-> taurochenodeoxycholate [cytosol]. Bile Acid Intracellular Transport (EC 4.2.1.17), no gene assigned.
- taurochenodeoxycholate [peroxisome] <-> taurochenodeoxycholate [cytosol]. Bile Acid Intracellular Transport, no gene assigned.
- NADH [mitochondria] + NADP+ [mitochondria] + H+ [inner mitochondria] -> H+ [mitochondria] + NAD+ [mitochondria] + NADPH [mitochondria]. NADPH:NAD+ oxidoreductase (EC 1.6.1.1, 1.6.1.2), encoded by NNT. PMID 10216162, 12223207.
- H+ [cytosol] + quinidine [extracellular] -> H+ [extracellular] + quinidine [cytosol]. MAR09585, encoded by SLC67A1.
- Mg2+ [extracellular] -> Mg2+ [cytosol]. MAR09586, encoded by SLC41A1 or SLC41A2.
- Cu2+ [extracellular] -> Cu2+ [cytosol]. MAR09587, encoded by SLC31A1.
- 1-acylglycerol-chylomicron pool [extracellular] -> 1-acylglycerol-chylomicron pool [cytosol]. MAR00004, no gene assigned.
- NEFA blood pool in -> 0.0048 (10Z)-heptadecenoic acid + 0.0016 (11Z,14Z)-eicosadienoic acid + 0.0016 (11Z,14Z,17Z)-eicosatrienoic acid + 0.0001 (13Z)-eicosenoic acid + 0.0001 (13Z)-octadecenoic acid + 0.0001 (13Z,16Z)-docosadienoic acid + 0.0001 (4Z,7Z,10Z,13Z,16Z)-DPA + 0.0001 (6Z,9Z)-octadecadienoic acid + 0.0001 (6Z,9Z,12Z,15Z,18Z)-TPA + 0.0001 (6Z,9Z,12Z,15Z,18Z,21Z)-THA + 0.0001 (7Z)-octadecenoic acid + 0.0001 (7Z)-tetradecenoic acid + 0.0001 (9E)-tetradecenoic acid + 0.0001 (9Z,12Z,15Z,18Z)-TTA + 0.0001 (9Z,12Z,15Z,18Z,21Z)-TPA + 0.0001 10,13,16,19-docosatetraenoic acid + 0.0001 10,13,16-docosatriynoic acid + 0.0001 12,15,18,21-tetracosatetraenoic acid + 0.0001 13,16,19-docosatrienoic acid + 0.0001 7-palmitoleic acid + 0.0001 8,11-eicosadienoic acid + 0.0001 9-eicosenoic acid + 0.0001 9-heptadecylenic acid + 0.0017 adrenic acid + 0.0137 arachidonate + 0.0007 behenic acid + 0.0005 cerotic acid + 0.0001 cis-cetoleic acid + 0.0002 cis-erucic acid + 0.0001 cis-gondoic acid + 0.0001 cis-vaccenic acid + 0.0046 DHA + 0.0025 dihomo-gamma-linolenate + 0.0019 DPA + 0.0011 eicosanoate + 0.0001 elaidate + 0.002 EPA + 0.0048 gamma-linolenate + 0.0001 heneicosanoic acid + 0.0034 lauric acid + 0.0012 lignocerate + 0.071 linoleate + 0.0005 linolenate + 0.0056 margaric acid + 0.0005 mead acid + 0.0283 myristic acid + 0.0003 nervonic acid + 0.0001 nonadecylic acid + 0.3746 oleate + 0.0001 omega-3-arachidonic acid + 0.2949 palmitate + 0.0686 palmitolate + 0.003 pentadecylic acid + 0.0001 physeteric acid + 0.1031 stearate + 0.0001 stearidonic acid + 0.0002 tricosanoic acid + 0.0001 tridecylic acid + 0.0001 ximenic acid in the extracellular. MAR00015, no gene assigned.
- (10Z)-heptadecenoic acid [extracellular] -> (10Z)-heptadecenoic acid [cytosol]. MAR00240, encoded by SLC27A6 or FABP3 or SLC27A1 or CD36 or SLC27A3 or FABP2 or FABP1 or FABP7 or FABP5 or SLC27A4 or FABP6 or FABP4 or FABP12 or FABP9.
- (10Z)-heptadecenoic acid [cytosol] + ATP [cytosol] + H2O [cytosol] -> (10Z)-heptadecenoic acid [extracellular] + ADP [cytosol] + H+ [cytosol] + Pi [cytosol]. MAR00243, encoded by ABCA1.
- (11Z,14Z)-eicosadienoic acid [extracellular] -> (11Z,14Z)-eicosadienoic acid [cytosol]. MAR00428, encoded by SLC27A6 or FABP3 or SLC27A1 or CD36 or SLC27A3 or FABP2 or FABP1 or FABP7 or FABP5 or SLC27A4 or FABP6 or FABP4 or FABP12 or FABP9.
- (11Z,14Z)-eicosadienoic acid [cytosol] + ATP [cytosol] + H2O [cytosol] -> (11Z,14Z)-eicosadienoic acid [extracellular] + ADP [cytosol] + H+ [cytosol] + Pi [cytosol]. MAR00431, encoded by ABCA1.
- (11Z,14Z,17Z)-eicosatrienoic acid [extracellular] -> (11Z,14Z,17Z)-eicosatrienoic acid [cytosol]. MAR00380, encoded by SLC27A6 or FABP3 or SLC27A1 or CD36 or SLC27A3 or FABP2 or FABP1 or FABP7 or FABP5 or SLC27A4 or FABP6 or FABP4 or FABP12 or FABP9.
- (11Z,14Z,17Z)-eicosatrienoic acid [cytosol] + ATP [cytosol] + H2O [cytosol] -> (11Z,14Z,17Z)-eicosatrienoic acid [extracellular] + ADP [cytosol] + H+ [cytosol] + Pi [cytosol]. MAR00383, encoded by ABCA1.
- (13Z)-eicosenoic acid [extracellular] -> (13Z)-eicosenoic acid [cytosol]. MAR00288, encoded by SLC27A6 or FABP3 or SLC27A1 or CD36 or SLC27A3 or FABP2 or FABP1 or FABP7 or FABP5 or SLC27A4 or FABP6 or FABP4 or FABP12 or FABP9.
- (13Z)-eicosenoic acid [cytosol] + ATP [cytosol] + H2O [cytosol] -> (13Z)-eicosenoic acid [extracellular] + ADP [cytosol] + H+ [cytosol] + Pi [cytosol]. MAR00291, encoded by ABCA1.
- (13Z)-octadecenoic acid [extracellular] -> (13Z)-octadecenoic acid [cytosol]. MAR00254, encoded by SLC27A6 or FABP3 or SLC27A1 or CD36 or SLC27A3 or FABP2 or FABP1 or FABP7 or FABP5 or SLC27A4 or FABP6 or FABP4 or FABP12 or FABP9.
- (13Z)-octadecenoic acid [cytosol] + ATP [cytosol] + H2O [cytosol] -> (13Z)-octadecenoic acid [extracellular] + ADP [cytosol] + H+ [cytosol] + Pi [cytosol]. MAR00257, encoded by ABCA1.
- (13Z,16Z)-docosadienoic acid [extracellular] -> (13Z,16Z)-docosadienoic acid [cytosol]. MAR00432, encoded by SLC27A6 or FABP3 or SLC27A1 or CD36 or SLC27A3 or FABP2 or FABP1 or FABP7 or FABP5 or SLC27A4 or FABP6 or FABP4 or FABP12 or FABP9.
- (13Z,16Z)-docosadienoic acid [cytosol] + ATP [cytosol] + H2O [cytosol] -> (13Z,16Z)-docosadienoic acid [extracellular] + ADP [cytosol] + H+ [cytosol] + Pi [cytosol]. MAR00435, encoded by ABCA1.
- (4Z,7Z,10Z,13Z,16Z)-DPA [extracellular] -> (4Z,7Z,10Z,13Z,16Z)-DPA [cytosol]. MAR00424, encoded by SLC27A6 or FABP3 or SLC27A1 or CD36 or SLC27A3 or FABP2 or FABP1 or FABP7 or FABP5 or SLC27A4 or FABP6 or FABP4 or FABP12 or FABP9.
- (4Z,7Z,10Z,13Z,16Z)-DPA [cytosol] + ATP [cytosol] + H2O [cytosol] -> (4Z,7Z,10Z,13Z,16Z)-DPA [extracellular] + ADP [cytosol] + H+ [cytosol] + Pi [cytosol]. MAR00427, encoded by ABCA1.
- (6Z,9Z)-octadecadienoic acid [extracellular] -> (6Z,9Z)-octadecadienoic acid [cytosol]. MAR00274, encoded by SLC27A6 or FABP3 or SLC27A1 or CD36 or SLC27A3 or FABP2 or FABP1 or FABP7 or FABP5 or SLC27A4 or FABP6 or FABP4 or FABP12 or FABP9.
- (6Z,9Z)-octadecadienoic acid [cytosol] + ATP [cytosol] + H2O [cytosol] -> (6Z,9Z)-octadecadienoic acid [extracellular] + ADP [cytosol] + H+ [cytosol] + Pi [cytosol]. MAR00277, encoded by ABCA1.
- (6Z,9Z,12Z,15Z,18Z)-TPA [extracellular] -> (6Z,9Z,12Z,15Z,18Z)-TPA [cytosol]. MAR00420, encoded by SLC27A6 or FABP3 or SLC27A1 or CD36 or SLC27A3 or FABP2 or FABP1 or FABP7 or FABP5 or SLC27A4 or FABP6 or FABP4 or FABP12 or FABP9.
- (6Z,9Z,12Z,15Z,18Z)-TPA [cytosol] + ATP [cytosol] + H2O [cytosol] -> (6Z,9Z,12Z,15Z,18Z)-TPA [extracellular] + ADP [cytosol] + H+ [cytosol] + Pi [cytosol]. MAR00423, encoded by ABCA1.
- (6Z,9Z,12Z,15Z,18Z,21Z)-THA [extracellular] -> (6Z,9Z,12Z,15Z,18Z,21Z)-THA [cytosol]. MAR00372, encoded by SLC27A6 or FABP3 or SLC27A1 or CD36 or SLC27A3 or FABP2 or FABP1 or FABP7 or FABP5 or SLC27A4 or FABP6 or FABP4 or FABP12 or FABP9.
- (6Z,9Z,12Z,15Z,18Z,21Z)-THA [cytosol] + ATP [cytosol] + H2O [cytosol] -> (6Z,9Z,12Z,15Z,18Z,21Z)-THA [extracellular] + ADP [cytosol] + H+ [cytosol] + Pi [cytosol]. MAR00375, encoded by ABCA1.
- (7Z)-octadecenoic acid [extracellular] -> (7Z)-octadecenoic acid [cytosol]. MAR00270, encoded by SLC27A6 or FABP3 or SLC27A1 or CD36 or SLC27A3 or FABP2 or FABP1 or FABP7 or FABP5 or SLC27A4 or FABP6 or FABP4 or FABP12 or FABP9.
- (7Z)-octadecenoic acid [cytosol] + ATP [cytosol] + H2O [cytosol] -> (7Z)-octadecenoic acid [extracellular] + ADP [cytosol] + H+ [cytosol] + Pi [cytosol]. MAR00273, encoded by ABCA1.
- (7Z)-tetradecenoic acid [extracellular] -> (7Z)-tetradecenoic acid [cytosol]. MAR00203, encoded by SLC27A6 or FABP3 or SLC27A1 or CD36 or SLC27A3 or FABP2 or FABP1 or FABP7 or FABP5 or SLC27A4 or FABP6 or FABP4 or FABP12 or FABP9.
- (7Z)-tetradecenoic acid [cytosol] + ATP [cytosol] + H2O [cytosol] -> (7Z)-tetradecenoic acid [extracellular] + ADP [cytosol] + H+ [cytosol] + Pi [cytosol]. MAR00207, encoded by ABCA1.
- (9E)-tetradecenoic acid [extracellular] -> (9E)-tetradecenoic acid [cytosol]. MAR00199, encoded by SLC27A6 or FABP3 or SLC27A1 or CD36 or SLC27A3 or FABP2 or FABP1 or FABP7 or FABP5 or SLC27A4 or FABP6 or FABP4 or FABP12 or FABP9.
- (9E)-tetradecenoic acid [cytosol] + ATP [cytosol] + H2O [cytosol] -> (9E)-tetradecenoic acid [extracellular] + ADP [cytosol] + H+ [cytosol] + Pi [cytosol]. MAR00202, encoded by ABCA1.
- (9Z,12Z,15Z,18Z)-TTA [extracellular] -> (9Z,12Z,15Z,18Z)-TTA [cytosol]. MAR00416, encoded by SLC27A6 or FABP3 or SLC27A1 or CD36 or SLC27A3 or FABP2 or FABP1 or FABP7 or FABP5 or SLC27A4 or FABP6 or FABP4 or FABP12 or FABP9.
- (9Z,12Z,15Z,18Z)-TTA [cytosol] + ATP [cytosol] + H2O [cytosol] -> (9Z,12Z,15Z,18Z)-TTA [extracellular] + ADP [cytosol] + H+ [cytosol] + Pi [cytosol]. MAR00419, encoded by ABCA1.
- (9Z,12Z,15Z,18Z,21Z)-TPA [extracellular] -> (9Z,12Z,15Z,18Z,21Z)-TPA [cytosol]. MAR00368, encoded by SLC27A6 or FABP3 or SLC27A1 or CD36 or SLC27A3 or FABP2 or FABP1 or FABP7 or FABP5 or SLC27A4 or FABP6 or FABP4 or FABP12 or FABP9.
- (9Z,12Z,15Z,18Z,21Z)-TPA [cytosol] + ATP [cytosol] + H2O [cytosol] -> (9Z,12Z,15Z,18Z,21Z)-TPA [extracellular] + ADP [cytosol] + H+ [cytosol] + Pi [cytosol]. MAR00371, encoded by ABCA1.
- 10,13,16,19-docosatetraenoic acid [extracellular] -> 10,13,16,19-docosatetraenoic acid [cytosol]. MAR00388, encoded by SLC27A6 or FABP3 or SLC27A1 or CD36 or SLC27A3 or FABP2 or FABP1 or FABP7 or FABP5 or SLC27A4 or FABP6 or FABP4 or FABP12 or FABP9.
- 10,13,16,19-docosatetraenoic acid [cytosol] + ATP [cytosol] + H2O [cytosol] -> 10,13,16,19-docosatetraenoic acid [extracellular] + ADP [cytosol] + H+ [cytosol] + Pi [cytosol]. MAR00391, encoded by ABCA1.
- 10,13,16-docosatriynoic acid [extracellular] -> 10,13,16-docosatriynoic acid [cytosol]. MAR00436, encoded by SLC27A6 or FABP3 or SLC27A1 or CD36 or SLC27A3 or FABP2 or FABP1 or FABP7 or FABP5 or SLC27A4 or FABP6 or FABP4 or FABP12 or FABP9.
- 10,13,16-docosatriynoic acid [cytosol] + ATP [cytosol] + H2O [cytosol] -> 10,13,16-docosatriynoic acid [extracellular] + ADP [cytosol] + H+ [cytosol] + Pi [cytosol]. MAR00439, encoded by ABCA1.
- 12,15,18,21-tetracosatetraenoic acid [extracellular] -> 12,15,18,21-tetracosatetraenoic acid [cytosol]. MAR00392, encoded by SLC27A6 or FABP3 or SLC27A1 or CD36 or SLC27A3 or FABP2 or FABP1 or FABP7 or FABP5 or SLC27A4 or FABP6 or FABP4 or FABP12 or FABP9.
- 12,15,18,21-tetracosatetraenoic acid [cytosol] + ATP [cytosol] + H2O [cytosol] -> 12,15,18,21-tetracosatetraenoic acid [extracellular] + ADP [cytosol] + H+ [cytosol] + Pi [cytosol]. MAR00395, encoded by ABCA1.
- 13,16,19-docosatrienoic acid [extracellular] -> 13,16,19-docosatrienoic acid [cytosol]. MAR00384, encoded by SLC27A6 or FABP3 or SLC27A1 or CD36 or SLC27A3 or FABP2 or FABP1 or FABP7 or FABP5 or SLC27A4 or FABP6 or FABP4 or FABP12 or FABP9.
- 13,16,19-docosatrienoic acid [cytosol] + ATP [cytosol] + H2O [cytosol] -> 13,16,19-docosatrienoic acid [extracellular] + ADP [cytosol] + H+ [cytosol] + Pi [cytosol]. MAR00387, encoded by ABCA1.
- 7-palmitoleic acid [extracellular] -> 7-palmitoleic acid [cytosol]. MAR00232, encoded by SLC27A6 or FABP3 or SLC27A1 or CD36 or SLC27A3 or FABP2 or FABP1 or FABP7 or FABP5 or SLC27A4 or FABP6 or FABP4 or FABP12 or FABP9.
- 7-palmitoleic acid [cytosol] + ATP [cytosol] + H2O [cytosol] -> 7-palmitoleic acid [extracellular] + ADP [cytosol] + H+ [cytosol] + Pi [cytosol]. MAR00235, encoded by ABCA1.
- 8,11-eicosadienoic acid [extracellular] -> 8,11-eicosadienoic acid [cytosol]. MAR00300, encoded by SLC27A6 or FABP3 or SLC27A1 or CD36 or SLC27A3 or FABP2 or FABP1 or FABP7 or FABP5 or SLC27A4 or FABP6 or FABP4 or FABP12 or FABP9.
- 8,11-eicosadienoic acid [cytosol] + ATP [cytosol] + H2O [cytosol] -> 8,11-eicosadienoic acid [extracellular] + ADP [cytosol] + H+ [cytosol] + Pi [cytosol]. MAR00303, encoded by ABCA1.
- 9-eicosenoic acid [extracellular] -> 9-eicosenoic acid [cytosol]. MAR00296, encoded by SLC27A6 or FABP3 or SLC27A1 or CD36 or SLC27A3 or FABP2 or FABP1 or FABP7 or FABP5 or SLC27A4 or FABP6 or FABP4 or FABP12 or FABP9.
- 9-eicosenoic acid [cytosol] + ATP [cytosol] + H2O [cytosol] -> 9-eicosenoic acid [extracellular] + ADP [cytosol] + H+ [cytosol] + Pi [cytosol]. MAR00299, encoded by ABCA1.
- 9-heptadecylenic acid [extracellular] -> 9-heptadecylenic acid [cytosol]. MAR00244, encoded by SLC27A6 or FABP3 or SLC27A1 or CD36 or SLC27A3 or FABP2 or FABP1 or FABP7 or FABP5 or SLC27A4 or FABP6 or FABP4 or FABP12 or FABP9.
- 9-heptadecylenic acid [cytosol] + ATP [cytosol] + H2O [cytosol] -> 9-heptadecylenic acid [extracellular] + ADP [cytosol] + H+ [cytosol] + Pi [cytosol]. MAR00247, encoded by ABCA1.
- adrenic acid [extracellular] -> adrenic acid [cytosol]. MAR00412, encoded by SLC27A6 or FABP3 or SLC27A1 or CD36 or SLC27A3 or FABP2 or FABP1 or FABP7 or FABP5 or SLC27A4 or FABP6 or FABP4 or FABP12 or FABP9.
- adrenic acid [cytosol] + ATP [cytosol] + H2O [cytosol] -> ADP [cytosol] + adrenic acid [extracellular] + H+ [cytosol] + Pi [cytosol]. MAR00415, encoded by ABCA1.
- adrenic acid [extracellular] + Na+ [extracellular] -> adrenic acid [cytosol] + Na+ [cytosol]. MAR08944 (EC 6.2.1.-), encoded by SLC27A6 or SLC27A1 or SLC27A3 or SLC27A4.
- behenic acid [extracellular] -> behenic acid [cytosol]. MAR00312, encoded by SLC27A6 or FABP3 or SLC27A1 or CD36 or SLC27A3 or FABP2 or FABP1 or FABP7 or FABP5 or SLC27A4 or FABP6 or FABP4 or FABP12 or FABP9.
- ATP [cytosol] + behenic acid [cytosol] + H2O [cytosol] -> ADP [cytosol] + behenic acid [extracellular] + H+ [cytosol] + Pi [cytosol]. MAR00317, encoded by ABCA1.
- cerotic acid [extracellular] -> cerotic acid [cytosol]. MAR00340, encoded by SLC27A6 or FABP3 or SLC27A1 or CD36 or SLC27A3 or FABP2 or FABP1 or FABP7 or FABP5 or SLC27A4 or FABP6 or FABP4 or FABP12 or FABP9.
- ATP [cytosol] + cerotic acid [cytosol] + H2O [cytosol] -> ADP [cytosol] + cerotic acid [extracellular] + H+ [cytosol] + Pi [cytosol]. MAR00343, encoded by ABCA1.
- cis-cetoleic acid [extracellular] -> cis-cetoleic acid [cytosol]. MAR00322, encoded by SLC27A6 or FABP3 or SLC27A1 or CD36 or SLC27A3 or FABP2 or FABP1 or FABP7 or FABP5 or SLC27A4 or FABP6 or FABP4 or FABP12 or FABP9.
- ATP [cytosol] + cis-cetoleic acid [cytosol] + H2O [cytosol] -> ADP [cytosol] + cis-cetoleic acid [extracellular] + H+ [cytosol] + Pi [cytosol]. MAR00325, encoded by ABCA1.
- cis-erucic acid [extracellular] -> cis-erucic acid [cytosol]. MAR00318, encoded by SLC27A6 or FABP3 or SLC27A1 or CD36 or SLC27A3 or FABP2 or FABP1 or FABP7 or FABP5 or SLC27A4 or FABP6 or FABP4 or FABP12 or FABP9.
- ATP [cytosol] + cis-erucic acid [cytosol] + H2O [cytosol] -> ADP [cytosol] + cis-erucic acid [extracellular] + H+ [cytosol] + Pi [cytosol]. MAR00321, encoded by ABCA1.
- cis-gondoic acid [extracellular] -> cis-gondoic acid [cytosol]. MAR00292, encoded by SLC27A6 or FABP3 or SLC27A1 or CD36 or SLC27A3 or FABP2 or FABP1 or FABP7 or FABP5 or SLC27A4 or FABP6 or FABP4 or FABP12 or FABP9.
- ATP [cytosol] + cis-gondoic acid [cytosol] + H2O [cytosol] -> ADP [cytosol] + cis-gondoic acid [extracellular] + H+ [cytosol] + Pi [cytosol]. MAR00295, encoded by ABCA1.
- ATP [cytosol] + cis-gondoic acid [extracellular] + H2O [cytosol] -> ADP [cytosol] + cis-gondoic acid [cytosol] + H+ [cytosol] + Pi [cytosol]. Transport of 11-Cis-Eicosenoate, Active, encoded by SLC27A5 or SLC27A6 or SLC27A1 or SLC27A2 or SLC27A3 or SLC27A4. PMID 16868315, 17901542, 16357361, 17495600.
- cis-vaccenic acid [extracellular] -> cis-vaccenic acid [cytosol]. MAR00258, encoded by SLC27A6 or FABP3 or SLC27A1 or CD36 or SLC27A3 or FABP2 or FABP1 or FABP7 or FABP5 or SLC27A4 or FABP6 or FABP4 or FABP12 or FABP9.
- ATP [cytosol] + cis-vaccenic acid [cytosol] + H2O [cytosol] -> ADP [cytosol] + cis-vaccenic acid [extracellular] + H+ [cytosol] + Pi [cytosol]. MAR00261, encoded by ABCA1.
- DHA [extracellular] -> DHA [cytosol]. MAR00376, encoded by SLC27A6 or FABP3 or SLC27A1 or CD36 or SLC27A3 or FABP2 or FABP1 or FABP7 or FABP5 or SLC27A4 or FABP6 or FABP4 or FABP12 or FABP9.
- ATP [cytosol] + DHA [cytosol] + H2O [cytosol] -> ADP [cytosol] + DHA [extracellular] + H+ [cytosol] + Pi [cytosol]. MAR00379, encoded by ABCA1.
- DHA [extracellular] + Na+ [extracellular] -> DHA [cytosol] + Na+ [cytosol]. MAR08945 (EC 6.2.1.-), encoded by SLC27A6 or SLC27A1 or SLC27A3 or SLC27A4.
- DPA [extracellular] -> DPA [cytosol]. MAR00364, encoded by SLC27A6 or FABP3 or SLC27A1 or CD36 or SLC27A3 or FABP2 or FABP1 or FABP7 or FABP5 or SLC27A4 or FABP6 or FABP4 or FABP12 or FABP9.
- ATP [cytosol] + DPA [cytosol] + H2O [cytosol] -> ADP [cytosol] + DPA [extracellular] + H+ [cytosol] + Pi [cytosol]. MAR00367, encoded by ABCA1.
- eicosanoate [extracellular] -> eicosanoate [cytosol]. MAR00282, encoded by SLC27A6 or FABP3 or SLC27A1 or CD36 or SLC27A3 or FABP2 or FABP1 or FABP7 or FABP5 or SLC27A4 or FABP6 or FABP4 or FABP12 or FABP9.
- ATP [cytosol] + eicosanoate [cytosol] + H2O [cytosol] -> ADP [cytosol] + eicosanoate [extracellular] + H+ [cytosol] + Pi [cytosol]. MAR00287, encoded by ABCA1.
- eicosanoate [extracellular] + Na+ [extracellular] -> eicosanoate [cytosol] + Na+ [cytosol]. MAR08942 (EC 6.2.1.-), encoded by SLC27A6 or SLC27A1 or SLC27A3 or SLC27A4.
- ATP [cytosol] + CoA [cytosol] + eicosanoate [extracellular] -> AMP [cytosol] + eicosanoyl-CoA [cytosol] + PPi [cytosol]. Uptake of Arachidate, no gene assigned. PMID 10518211, 20086080, 12856180, 26635907.
- eicosanoyl-CoA [cytosol] <-> eicosanoyl-CoA [peroxisome]. Fatty Acid Intracellular Transport, no gene assigned.
- elaidate [extracellular] -> elaidate [cytosol]. MAR00266, encoded by SLC27A6 or FABP3 or SLC27A1 or CD36 or SLC27A3 or FABP2 or FABP1 or FABP7 or FABP5 or SLC27A4 or FABP6 or FABP4 or FABP12 or FABP9. PMID 12856180, 12883891, 11023036, 1554704, 18021224, 4553030, 793184, 8725559, 8781017, 12739169.
- ATP [cytosol] + elaidate [cytosol] + H2O [cytosol] -> ADP [cytosol] + elaidate [extracellular] + H+ [cytosol] + Pi [cytosol]. MAR00269, encoded by ABCA1. PMID 16858612.
- EPA [extracellular] -> EPA [cytosol]. MAR00360, encoded by SLC27A6 or FABP3 or SLC27A1 or CD36 or SLC27A3 or FABP2 or FABP1 or FABP7 or FABP5 or SLC27A4 or FABP6 or FABP4 or FABP12 or FABP9.
- ATP [cytosol] + EPA [cytosol] + H2O [cytosol] -> ADP [cytosol] + EPA [extracellular] + H+ [cytosol] + Pi [cytosol]. MAR00363, encoded by ABCA1.
- EPA [cytosol] <-> EPA [peroxisome]. MAR02575, no gene assigned.
- EPA [cytosol] <-> EPA [nucleus]. MAR02564, no gene assigned.
- EPA + H+ + NADPH + O2 -> (18R)-HEPE + H2O + NADP+ in the cytosol. MAR02585 (EC 1.14.99.1), encoded by PTGS2 or PTGS1.
- (18R)-HEPE [cytosol] + ATP [cytosol] + H2O [cytosol] -> ADP [cytosol] + H+ [cytosol] + Pi [cytosol] + (18R)-HEPE [extracellular]. Transport (ATP-Dependent) into Extracellular Space (EC 3.6.3.44), encoded by ABCC1 or ABCC4. PMID 18353444, 23945567.
- EPA [cytosol] <-> EPA [endoplasmic reticulum]. MAR02569, no gene assigned.
- heneicosanoic acid [extracellular] -> heneicosanoic acid [cytosol]. MAR00308, encoded by SLC27A6 or FABP3 or SLC27A1 or CD36 or SLC27A3 or FABP2 or FABP1 or FABP7 or FABP5 or SLC27A4 or FABP6 or FABP4 or FABP12 or FABP9.
- ATP [cytosol] + H2O [cytosol] + heneicosanoic acid [cytosol] -> ADP [cytosol] + H+ [cytosol] + heneicosanoic acid [extracellular] + Pi [cytosol]. MAR00311, encoded by ABCA1.
- lauric acid [extracellular] -> lauric acid [cytosol]. MAR00187, encoded by SLC27A6 or FABP3 or SLC27A1 or CD36 or SLC27A3 or FABP2 or FABP1 or FABP7 or FABP5 or SLC27A4 or FABP6 or FABP4 or FABP12 or FABP9. PMID 12856180, 12883891, 11023036, 1554704, 18021224, 4553030, 793184, 8725559, 8781017, 12739169.
- ATP [cytosol] + H2O [cytosol] + lauric acid [cytosol] -> ADP [cytosol] + H+ [cytosol] + lauric acid [extracellular] + Pi [cytosol]. MAR00190, encoded by CA12 or CA2 or CA9 or CA14 or CA6 or CA1 or NAE1 or CA3 or ABCA1 or AP1G1 or CA4 or CA7 or CA5B or CA5A or CA13. PMID 16858612.
- lignocerate [extracellular] -> lignocerate [cytosol]. MAR00330, encoded by SLC27A6 or FABP3 or SLC27A1 or CD36 or SLC27A3 or FABP2 or FABP1 or FABP7 or FABP5 or SLC27A4 or FABP6 or FABP4 or FABP12 or FABP9. PMID 12856180, 12883891, 11023036, 1554704, 18021224, 4553030, 793184, 8725559, 8781017, 12739169.
- ATP [cytosol] + H2O [cytosol] + lignocerate [cytosol] -> ADP [cytosol] + H+ [cytosol] + lignocerate [extracellular] + Pi [cytosol]. MAR00335, encoded by ABCA1. PMID 16858612.
- lignocerate [extracellular] + Na+ [extracellular] -> lignocerate [cytosol] + Na+ [cytosol]. MAR08946 (EC 6.2.1.-), encoded by SLC27A6 or SLC27A1 or SLC27A3 or SLC27A4.
- ATP [cytosol] + CoA [cytosol] + lignocerate [extracellular] -> AMP [cytosol] + PPi [cytosol] + tetracosanoyl-CoA [cytosol]. Lignocerate Transport by FATP, encoded by SLC27A1 or SLC27A2.
- tetracosanoyl-CoA [cytosol] <-> tetracosanoyl-CoA [peroxisome]. MAR03019, encoded by ABCD1.
- ATP [cytosol] + H2O [cytosol] + tetracosanoyl-CoA [cytosol] -> ADP [cytosol] + H+ [cytosol] + Pi [cytosol] + tetracosanoyl-CoA [peroxisome]. Transport of Lignocericyl Coenzyme A from Cytosol to Peroxisome., encoded by ABCD1 and ABCD2. PMID 17039367, 11248239, 18854420.
- linoleate [extracellular] -> linoleate [cytosol]. MAR00396, encoded by SLC27A6 or FABP3 or SLC27A1 or CD36 or SLC27A3 or FABP2 or FABP1 or FABP7 or FABP5 or SLC27A4 or FABP6 or FABP4 or FABP12 or FABP9. PMID 12883891, 12856180, 11023036, 1554704, 18021224, 4553030, 793184, 8725559, 8781017, 12739169.
- ATP [cytosol] + H2O [cytosol] + linoleate [cytosol] -> ADP [cytosol] + H+ [cytosol] + linoleate [extracellular] + Pi [cytosol]. MAR00399, encoded by ABCA1. PMID 16858612.
- ATP [cytosol] + CoA [cytosol] + linoleate [extracellular] -> AMP [cytosol] + linoleoyl-CoA [cytosol] + PPi [cytosol]. Uptake of Linoleic Acid, encoded by SLC27A4. PMID 10518211, 20086080, 12856180, 26635907.
- ATP [cytosol] + H2O [cytosol] + linoleoyl-CoA [cytosol] -> ADP [cytosol] + H+ [cytosol] + linoleoyl-CoA [peroxisome] + Pi [cytosol]. MAR03013, encoded by IDH3G or PDZD4 or ABCD1 or SLC6A8 or PNCK or SRPK3 or BCAP31. PMID 18619829.
- linoleoyl-CoA [cytosol] <-> linoleoyl-CoA [endoplasmic reticulum]. Transport Reaction (EC 2.3.1.15), no gene assigned. PMID 17466261.
- margaric acid [extracellular] -> margaric acid [cytosol]. MAR00236, encoded by SLC27A6 or FABP3 or SLC27A1 or CD36 or SLC27A3 or FABP2 or FABP1 or FABP7 or FABP5 or SLC27A4 or FABP6 or FABP4 or FABP12 or FABP9.
- ATP [cytosol] + H2O [cytosol] + margaric acid [cytosol] -> ADP [cytosol] + H+ [cytosol] + margaric acid [extracellular] + Pi [cytosol]. MAR00239, encoded by ABCA1.
- mead acid [extracellular] -> mead acid [cytosol]. MAR00304, encoded by SLC27A6 or FABP3 or SLC27A1 or CD36 or SLC27A3 or FABP2 or FABP1 or FABP7 or FABP5 or SLC27A4 or FABP6 or FABP4 or FABP12 or FABP9.
- ATP [cytosol] + H2O [cytosol] + mead acid [cytosol] -> ADP [cytosol] + H+ [cytosol] + mead acid [extracellular] + Pi [cytosol]. MAR00307, encoded by ABCA1.
- myristic acid [extracellular] -> myristic acid [cytosol]. MAR00195, encoded by SLC27A6 or FABP3 or SLC27A1 or CD36 or SLC27A3 or FABP2 or FABP1 or FABP7 or FABP5 or SLC27A4 or FABP6 or FABP4 or FABP12 or FABP9. PMID 12856180, 12883891, 11023036, 1554704, 18021224, 4553030, 793184, 8725559, 8781017, 12739169.
- ATP [cytosol] + H2O [cytosol] + myristic acid [cytosol] -> ADP [cytosol] + H+ [cytosol] + myristic acid [extracellular] + Pi [cytosol]. MAR00198, encoded by ABCA1. PMID 16858612.
- ATP [cytosol] + CoA [cytosol] + myristic acid [extracellular] -> AMP [cytosol] + myristoyl-CoA [cytosol] + PPi [cytosol]. Uptake of Hexadecanoate, no gene assigned. PMID 10518211, 20086080, 12856180, 26635907.
- SMCFA-blood-pool -> 0.125 butyrate + 0.125 decanoic acid + 0.125 heptylic acid + 0.125 hexanoic acid + 0.125 nonanoic acid + 0.125 octanoic acid + 0.125 undecylic acid + 0.125 valeric acid in the extracellular. MAR00017, no gene assigned.
- decanoic acid [extracellular] <-> decanoic acid [cytosol]. MAR00179, encoded by SLC27A6 or FABP3 or SLC27A1 or CD36 or SLC27A3 or FABP2 or FABP1 or FABP7 or FABP5 or SLC27A4 or FABP6 or FABP4 or FABP12 or FABP9. PMID 12856180, 12883891, 11023036, 1554704, 18021224, 4553030, 793184, 8725559, 8781017, 12739169.
- ATP [cytosol] + decanoic acid [cytosol] + H2O [cytosol] -> ADP [cytosol] + decanoic acid [extracellular] + H+ [cytosol] + Pi [cytosol]. ATP-Binding Cassette (ABC) Tcdb:3.A.1.211.1 (EC 1.3.1.27), encoded by ABCA1. PMID 16858612.
- heptylic acid [extracellular] <-> heptylic acid [cytosol]. MAR00170, encoded by SLC27A6 or FABP3 or SLC27A1 or CD36 or SLC27A3 or FABP2 or FABP1 or FABP7 or FABP5 or SLC27A4 or FABP6 or FABP4 or FABP12 or FABP9.
- hexanoic acid [extracellular] <-> hexanoic acid [cytosol]. MAR00167, encoded by SLC27A6 or FABP3 or SLC27A1 or CD36 or SLC27A3 or FABP2 or FABP1 or FABP7 or FABP5 or SLC27A4 or FABP6 or FABP4 or FABP12 or FABP9.
- hexanoic acid [mitochondria] <-> hexanoic acid [cytosol]. Transport of Hexanoate (N-C6:0), Mitochondrial, no gene assigned.
- hexanoic acid [peroxisome] <-> hexanoic acid [cytosol]. Transport of Hexanoate (N-C6:0), Peroxisome, no gene assigned.
- nonanoic acid [extracellular] <-> nonanoic acid [cytosol]. MAR00176, encoded by SLC27A6 or FABP3 or SLC27A1 or CD36 or SLC27A3 or FABP2 or FABP1 or FABP7 or FABP5 or SLC27A4 or FABP6 or FABP4 or FABP12 or FABP9.
- octanoic acid [extracellular] <-> octanoic acid [cytosol]. MAR00173, encoded by SLC27A6 or FABP3 or SLC27A1 or CD36 or SLC27A3 or FABP2 or FABP1 or FABP7 or FABP5 or SLC27A4 or FABP6 or FABP4 or FABP12 or FABP9.
- undecylic acid [extracellular] <-> undecylic acid [cytosol]. MAR00183, encoded by SLC27A6 or FABP3 or SLC27A1 or CD36 or SLC27A3 or FABP2 or FABP1 or FABP7 or FABP5 or SLC27A4 or FABP6 or FABP4 or FABP12 or FABP9.
- valeric acid [extracellular] <-> valeric acid [cytosol]. MAR00164, encoded by SLC27A6 or FABP3 or SLC27A1 or CD36 or SLC27A3 or FABP2 or FABP1 or FABP7 or FABP5 or SLC27A4 or FABP6 or FABP4 or FABP12 or FABP9.
- cholesterol-ester pool [extracellular] -> cholesterol-ester pool [lysosome]. MAR00019, encoded by SCARB1.
- cholesterol-ester pool [lysosome] -> cholesterol-ester pool [endoplasmic reticulum]. MAR03597, no gene assigned.
- cholesterol-ester pool [cytosol] <-> cholesterol-ester pool [endoplasmic reticulum]. MAR00020, no gene assigned.
- (3R)-phytanic acid [extracellular] <-> (3R)-phytanic acid [cytosol]. MAR00440 (EC 1.14.99.1), no gene assigned.
- (3R)-phytanic acid [cytosol] -> (3R)-phytanic acid [peroxisome]. MAR03478, no gene assigned.
- ATP [cytosol] + bile-PC pool [cytosol] + H2O [cytosol] -> ADP [cytosol] + bile-PC pool [extracellular] + H+ [cytosol] + Pi [cytosol]. MAR00470, encoded by ABCB4. PMID 12663868, 16622704, 17404808.
- glucosylceramide pool [cytosol] <-> glucosylceramide pool [extracellular]. MAR00770, encoded by GLTP.
- ATP [Golgi apparatus] + glucosylceramide pool [extracellular] + H2O [Golgi apparatus] -> ADP [Golgi apparatus] + glucosylceramide pool [Golgi apparatus] + H+ [Golgi apparatus] + Pi [Golgi apparatus]. Endocytosis of Glucosylceramide, no gene assigned.
- glucosylceramide pool [cytosol] <-> glucosylceramide pool [Golgi apparatus]. MAR08146, encoded by CERT1.
- glucosylceramide pool [Golgi apparatus] -> glucosylceramide pool [extracellular]. Vesicle Transport of Glucosylceramide from Golgi to Extracellular, no gene assigned.
- ATP [lysosome] + glucosylceramide pool [extracellular] + H2O [lysosome] -> ADP [lysosome] + glucosylceramide pool [lysosome] + H+ [lysosome] + Pi [lysosome]. Endocytosis of Glucosylceramide, no gene assigned.
- glucosylceramide pool [cytosol] <-> glucosylceramide pool [lysosome]. MAR00769, no gene assigned.
- sphingosine-1-phosphate [cytosol] <-> sphingosine-1-phosphate [extracellular]. MAR00782, no gene assigned.
- D-lactate [extracellular] + H+ [extracellular] -> D-lactate [cytosol] + H+ [cytosol]. MAR03858, encoded by SLC16A8 or SLC16A6 or SLC16A7 or SLC16A3 or SLC16A1 or SLC16A4 or SLC16A5.
- D-lactate [cytosol] + H+ [cytosol] <-> D-lactate [mitochondria] + H+ [mitochondria]. MAR08513, encoded by SLC16A1.
- O2- [cytosol] <-> O2- [extracellular]. MAR03959, no gene assigned.
- ATP + H2O -> ADP + H+ + Pi in the cytosol. ATP phosphohydrolase, no gene assigned.
- pyridoxal [cytosol] <-> pyridoxal [extracellular]. MAR04062, no gene assigned. PMID 14977409, 4469603.
- pyridoxal-phosphate [cytosol] <-> pyridoxal-phosphate [extracellular]. MAR04063, no gene assigned. PMID 14977409.
- xanthurenate [cytosol] <-> xanthurenate [extracellular]. MAR04249, no gene assigned. PMID 18124509, 6027578.
- methylimidazoleacetic acid [cytosol] <-> methylimidazoleacetic acid [extracellular]. MAR04432, no gene assigned.
- adenine [cytosol] <-> adenine [extracellular]. MAR04847, encoded by SLC29A2. PMID 12838422, 168203, 3728675, 8438778, 12006583, 14747464, 16595656, 17187757, 17279066, 6778226, 7479738, 7419607, 1260500.
- NH3 [cytosol] <-> NH3 [extracellular]. MAR04873, encoded by RHAG. PMID 3888072.
- uracil [cytosol] <-> uracil [extracellular]. MAR04882, encoded by SLC29A2. PMID 12838422, 168203, 3728675, 8438778, 12006583, 14747464, 16595656, 17187757, 17279066, 6778226, 7479738, 7419607, 1260500.
- H2O [cytosol] <-> H2O [extracellular]. MAR04885, encoded by AQP6 or SLC5A1 or AQP8 or AQP10 or AQP5 or AQP7 or AQP3 or AQP2 or AQP4 or AQP1. PMID 3888072, 4684694.
- O2 [cytosol] <-> O2 [extracellular]. MAR04896, no gene assigned.
- 3 Na+ [extracellular] + Pi [extracellular] -> 3 Na+ [cytosol] + Pi [cytosol]. MAR04910, encoded by SLC17A2 or SLC17A3 or SLC17A1 or SLC34A1 or SLC17A4 or SLC34A2 or SLC20A1 or SLC20A2. PMID 12750889, 12759754, 12806205, 12811560.
- 2 Na+ [extracellular] + Pi [extracellular] -> 2 Na+ [cytosol] + Pi [cytosol]. MAR04912, encoded by SLC20A1 or SLC20A2 or SLC34A3.
- CO2 [cytosol] <-> CO2 [extracellular]. MAR04919, no gene assigned. PMID 3888072, 911815.
- 3 Na+ [extracellular] + succinate [extracellular] -> 3 Na+ [cytosol] + succinate [cytosol]. MAR04938, encoded by SLC13A3. PMID 12739168, 12915942.
- 2 Na+ [extracellular] + succinate [extracellular] -> 2 Na+ [cytosol] + succinate [cytosol]. MAR04939, encoded by SLC13A2.
- acetaldehyde [cytosol] <-> acetaldehyde [extracellular]. MAR04948, no gene assigned.
- urea [cytosol] <-> urea [extracellular]. MAR04949, encoded by AQP9 or SLC14A2 or SLC14A1. PMID 10505683, 10747366, 11546670, 12571750, 12856182, 8514890, 9124577.
- H2O [cytosol] + urea [cytosol] <-> H2O [extracellular] + urea [extracellular]. MAR08861, encoded by SLC14A2 or SLC14A1.
- nicotinamide [cytosol] <-> nicotinamide [extracellular]. MAR04969, no gene assigned. PMID 17928533.
- thymine [cytosol] <-> thymine [extracellular]. MAR04980, encoded by SLC29A2. PMID 12838422, 168203, 3728675, 8438778, 12006583, 14747464, 16595656, 17187757, 17279066, 6778226, 7479738, 7419607, 1260500.
- guanine [cytosol] <-> guanine [extracellular]. MAR04985, encoded by SLC29A2. PMID 12838422, 168203, 3728675, 8438778, 12006583, 14747464, 16595656, 17187757, 17279066, 6778226, 7479738, 7419607, 1260500.
- H2S [cytosol] <-> H2S [extracellular]. MAR04990, no gene assigned.
- pyridoxine [cytosol] <-> pyridoxine [extracellular]. MAR04993, no gene assigned. PMID 14977409.
- spermidine [cytosol] <-> spermidine [extracellular]. MAR04994, encoded by SLC22A1. PMID 1526979.
- glucosamine [extracellular] -> glucosamine [cytosol]. MAR04996, encoded by SLC2A1 or SLC2A2 or SLC2A4. PMID 12750891.
- ethanol [cytosol] <-> ethanol [extracellular]. MAR05000, no gene assigned.
- ribitol [cytosol] <-> ribitol [extracellular]. MAR05002, no gene assigned. PMID 15234337.
- bilirubin [extracellular] + Na+ [extracellular] -> bilirubin [cytosol] + Na+ [cytosol]. MAR05005, encoded by CP. PMID 11023036, 1554704, 18021224, 4553030, 8725559.
- NO [cytosol] <-> NO [extracellular]. MAR05009, no gene assigned.
- pyridoxamine [cytosol] <-> pyridoxamine [extracellular]. MAR05010, no gene assigned. PMID 14977409.
- methylglyoxal [cytosol] <-> methylglyoxal [extracellular]. MAR05011, no gene assigned.
- D-3-amino-isobutanoate [cytosol] -> D-3-amino-isobutanoate [extracellular]. MAR05020, no gene assigned.
- NH4+ [cytosol] <-> NH4+ [extracellular]. MAR05023, encoded by RHAG.
- albumin [cytosol] <-> albumin [extracellular]. MAR05198, no gene assigned. PMID 15843442, 2396980, 3578517, 9160046.
- albumin [extracellular] -> albumin [lysosome]. MAR05197, no gene assigned. PMID 15843442, 2396980, 3578517, 9160046.
- antichymotrypsin [cytosol] <-> antichymotrypsin [extracellular]. MAR05200, no gene assigned.
- antichymotrypsin [extracellular] -> antichymotrypsin [lysosome]. MAR05199, no gene assigned.
- antitrypsin [cytosol] <-> antitrypsin [extracellular]. MAR05202, no gene assigned. PMID 12023832, 15843442, 2396980, 3578517, 7544533, 9160046.
- antitrypsin [extracellular] -> antitrypsin [lysosome]. MAR05201, no gene assigned. PMID 12023832, 15843442, 2396980, 3578517, 7544533, 9160046.
- apoA1 [cytosol] <-> apoA1 [extracellular]. MAR05206, no gene assigned. PMID 15976321, 16680030.
- apoA1 [extracellular] -> apoA1 [lysosome]. MAR05204, no gene assigned. PMID 12006608.
- fibrinogen [cytosol] <-> fibrinogen [extracellular]. MAR05213, no gene assigned. PMID 10766195, 11460506, 18676163, 2695254.
- fibrinogen [extracellular] -> fibrinogen [lysosome]. MAR05212, no gene assigned. PMID 10766195, 11460506, 18676163, 2695254.
- haptoglobin [cytosol] <-> haptoglobin [extracellular]. MAR05215, no gene assigned.
- haptoglobin [extracellular] -> haptoglobin [lysosome]. MAR05214, no gene assigned.
- plasminogen [cytosol] <-> plasminogen [extracellular]. MAR05216, no gene assigned.
- plasminogen [extracellular] -> plasminogen [lysosome]. MAR05217, no gene assigned.
- prothrombin [cytosol] <-> prothrombin [extracellular]. MAR05219, no gene assigned.
- prothrombin [extracellular] -> prothrombin [lysosome]. MAR05218, no gene assigned.
- MAM00186c [cytosol] <-> MAM00186e [extracellular]. MAR05221, no gene assigned.
- MAM00186e [extracellular] -> MAM00186l [lysosome]. MAR05220, no gene assigned.
- LPL [cytosol] <-> LPL [extracellular]. MAR05231, no gene assigned.
- HDL remnant [extracellular] -> HDL remnant [lysosome]. MAR05232, no gene assigned.
- HDL [endoplasmic reticulum] -> HDL [extracellular]. MAR05236, no gene assigned.
- LDL remnant [extracellular] -> LDL remnant [lysosome]. MAR05237, no gene assigned.
- LDL [endoplasmic reticulum] -> LDL [extracellular]. MAR05240, no gene assigned.
- chylomicron remnant [extracellular] -> chylomicron remnant [lysosome]. MAR05246, encoded by LDLR.
- methanol [cytosol] <-> methanol [extracellular]. MAR05296, no gene assigned.
- ATP [cytosol] <-> ATP [extracellular]. MAR05303, no gene assigned. PMID 10913128, 11147574, 11557556, 12269403, 14613890, 15210701, 15958381, 17124168, 179827, 18697206, 3031070, 3244197, 9305892.
- ATP [cytosol] + H2O [cytosol] + 2 K+ [extracellular] + 3 Na+ [cytosol] -> ADP [cytosol] + H+ [cytosol] + 2 K+ [cytosol] + 3 Na+ [extracellular] + Pi [cytosol]. MAR05429, encoded by (ATP1B4 and FXYD2 and ATP1A1) or (ATP1A2 and ATP1B2 and FXYD2) or (ATP1A2 and ATP1B3 and FXYD2) or (ATP1B4 and ATP1A3 and FXYD2) or (ATP1A3 and FXYD2 and ATP1B1) or (ATP1A3 and ATP1B2 and FXYD2) or (ATP1B3 and ATP1A3 and FXYD2) or (ATP1B4 and ATP1A4 and FXYD2) or (ATP1A4 and FXYD2 and ATP1B1) or (ATP1B2 and ATP1A4 and FXYD2) or (ATP1B3 and ATP1A4 and FXYD2) or (FXYD2 and ATP1B1 and ATP1A1) or (ATP1B2 and FXYD2 and ATP1A1) or (ATP1B3 and FXYD2 and ATP1A1) or (ATP1A2 and ATP1B4 and FXYD2) or (ATP1A2 and FXYD2 and ATP1B1). PMID 2835623, 6258180.
- H+ [cytosol] + Na+ [extracellular] -> H+ [extracellular] + Na+ [cytosol]. MAR05430, encoded by SLC9A3 or SLC9A1 or SLC9A2 or SLC9A5 or SLC9A4 or SLC9A9.
- K+ [cytosol] -> K+ [extracellular]. MAR05433, encoded by (ABCC8 and KCNJ8) or (ABCC9 and KCNJ8) or (ABCC8 and KCNJ11) or (ABCC9 and KCNJ11).
- 2 Na+ [extracellular] + taurolithocholate [extracellular] -> 2 Na+ [cytosol] + taurolithocholate [cytosol]. MAR05435, encoded by SLC10A1 or SLC10A2. PMID 11076396, 11819755, 17404808, 6384004.
- taurolithocholate [cytosol] <-> taurolithocholate [peroxisome]. Transprot of Taurolithocholate, Peroxisomal, no gene assigned.
- glycolithocholate [extracellular] + 2 Na+ [extracellular] -> glycolithocholate [cytosol] + 2 Na+ [cytosol]. MAR05436, encoded by SLC10A1 or SLC10A2. PMID 11076396, 11819755, 17404808, 6384004.
- 2 Na+ [extracellular] + tauroursodeoxycholate [extracellular] -> 2 Na+ [cytosol] + tauroursodeoxycholate [cytosol]. MAR05437, encoded by SLC10A1 or SLC10A2. PMID 11076396, 11819755, 17404808, 6384004.
- glycoursodeoxycholate [extracellular] + 2 Na+ [extracellular] -> glycoursodeoxycholate [cytosol] + 2 Na+ [cytosol]. MAR05438, encoded by SLC10A1 or SLC10A2. PMID 11076396, 11819755, 17404808, 6384004.

Subsystem: Transport reactions